Lysine biosynthesis in Helicobacter pylori (strain 51)
Subsystem of Path2Models BMID000000142486, a genome-scale metabolic model of Helicobacter pylori (strain 51). It holds 13 reactions and 11 genes.
The model assigns no subsystems; reactions are grouped by the KEGG pathway of their KEGG reaction, so a group may be only a fragment of its pathway. Arrows are two-way because the pipeline did not curate directions.

- ATP + L-aspartate(1-) <-> 4-phosphonato-L-aspartic acid(2-) + ADP in the intracellular. ATP:L-aspartate 4-phosphotransferase (EC 2.7.2.4), encoded by KHP_1125. KEGG R00480.
- H(+) + 4-phosphonato-L-aspartic acid(2-) + NADPH <-> L-aspartate 4-semialdehyde + NADP(+) + phosphate in the intracellular. L-Aspartate-4-semialdehyde:NADP+ oxidoreductase (phosphorylating) (EC 1.2.1.11), encoded by KHP_1085. KEGG R02291.
- H(+) + NADH(2-) + L-aspartate 4-semialdehyde <-> L-homoserine zwitterion + NAD(+) in the intracellular. L-Homoserine:NAD+ oxidoreductase (EC 1.1.1.3), encoded by KHP_0506. KEGG R01773.
- H(+) + L-aspartate 4-semialdehyde + NADPH <-> L-homoserine zwitterion + NADP(+) in the intracellular. L-homoserine:NADP+ oxidoreductase (EC 1.1.1.3), encoded by KHP_0506. KEGG R01775.
- H(+) + NADPH + (S)-2,3-dihydrodipicolinate <-> (S)-2,3,4,5-tetrahydrodipicolinate(2-) + NADP(+) in the intracellular. 2,3,4,5-Tetrahydrodipicolinate:NADP+ oxidoreductase (EC 1.3.1.26), encoded by KHP_0808. KEGG R04199.
- H(+) + NADH(2-) + (S)-2,3-dihydrodipicolinate <-> (S)-2,3,4,5-tetrahydrodipicolinate(2-) + NAD(+) in the intracellular. 2,3,4,5-Tetrahydrodipicolinate:NAD+ oxidoreductase (EC 1.3.1.26), encoded by KHP_0808. KEGG R04198.
- H2O + (S)-2,3,4,5-tetrahydrodipicolinate(2-) + succinyl-CoA(5-) <-> CoA + L-2-succinylamino-6-oxoheptanedioate(3-) in the intracellular. Succinyl-CoA:2,3,4,5-tetrahydropyridine-2,6-dicarboxylate N-succinyltransferase (EC 2.3.1.117), encoded by KHP_0693. KEGG R04365.
- pyruvate + L-aspartate 4-semialdehyde <-> H(+) + H2O + (4S)-4-hydroxy-2,3,4,5-tetrahydro-(2S)-dipicolinate in the intracellular. L-aspartate-4-semialdehyde hydro-lyase [adding pyruvate and cyclizing; (2S,4S)-4-hydroxy-2,3,4,5-tetrahydrodipicolinate-forming] (EC 4.3.3.-, 4.3.3.7), encoded by KHP_0421. KEGG R10147.
- H(+) + UDP-N-acetylmuramoyl-L-alanyl-D-glutamyl-6-carboxy-L-lysyl-D-alanyl-D-alanine + ADP + phosphate <-> UDP-N-acetylmuramoyl-L-alanyl-D-gamma-glutamyl-meso-2,6-diaminoheptanedioate(4-) + ATP + D-alanyl-D-alanine in the intracellular. UDP-N-acetylmuramoyl-L-alanyl-D-glutamyl-meso-2,6-diaminoheptanedioate:D-alanyl-D-alanine ligase(ADP-forming) (EC 6.3.2.10, 6.3.2.15), encoded by KHP_0586. KEGG R04617.
- H(+) + UDP-N-acetylmuramoyl-L-alanyl-D-gamma-glutamyl-meso-2,6-diaminoheptanedioate(4-) + ADP + phosphate <-> ATP + meso-2,6-diaminopimelic acid dizwitterion + UDP-N-acetylmuramoyl-L-alanyl-D-glutamate(4-) in the intracellular. UDP-N-acetylmuramoyl-L-alanyl-D-glutamate:(L)-meso-2,6-diaminoheptanedioate gamma-ligase (ADP-forming) (EC 6.3.2.13), encoded by KHP_1345. KEGG R02788.
- (2S,6S)-2,6-diaminopimelic acid dizwitterion <-> meso-2,6-diaminopimelic acid dizwitterion in the intracellular. LL-2,6-Diaminoheptanedioate 2-epimerase (EC 5.1.1.7), encoded by KHP_0752. KEGG R02735.
- H(+) + meso-2,6-diaminopimelic acid dizwitterion <-> CO(2) + L-lysinium(1+) in the intracellular. meso-2,6-diaminoheptanedioate carboxy-lyase (L-lysine-forming) (EC 4.1.1.20), encoded by KHP_0287. KEGG R00451.
- succinate(2-) + (2S,6S)-2,6-diaminopimelic acid dizwitterion <-> N-(3-carboxylatopropionyl)-LL-2,6-diaminopimelate(2-) + H2O in the intracellular. N-Succinyl-LL-2,6-diaminoheptanedioate amidohydrolase (EC 3.5.1.18), encoded by KHP_0212. KEGG R02734.

Genes: KHP_1125, KHP_1085, KHP_0506, KHP_0586, KHP_0421, KHP_0808, KHP_0693, KHP_0212, KHP_0752, KHP_0287, KHP_1345